Mismatch repair - Mycobacterium tuberculosis variant microti
KEGG pathway mmic03430
Organism: Mycobacterium tuberculosis variant microti (Prokaryotes > Bacteria > Actinomycetota > Mycobacterium)
Projected from a reference pathway through KEGG orthologs, so not all of it need apply to this organism.
Class: Genetic Information Processing > Replication and repair

DNA mismatch repair (MMR) is a highly conserved biological pathway that plays a key role in maintaining genomic stability. MMR corrects DNA mismatches generated during DNA replication, thereby preventing mutations from becoming permanent in dividing cells. MMR also suppresses homologous recombination and was recently shown to play a role in DNA damage signaling. Defects in MMR are associated with genome-wide instability, predisposition to certain types of cancer including HNPCC, resistance to certain chemotherapeutic agents, and abnormalities in meiosis and sterility in mammalian systems. The Escherichia coli MMR pathway has been extensively studied and is well characterized. In E. coli, the mismatch-activated MutS-MutL-ATP complex licenses MutH to incise the nearest unmethylated GATC sequence. UvrD and an exonuclease generate a gap. This gap is filled by pol III and DNA ligase. The GATC sites are then methylated by Dam. Several human MMR proteins have been identified based on their homology to E. coli MMR proteins. These include human homologs of MutS and MutL. Although E. coli MutS and MutL proteins are homodimers, human MutS and MutL homologs are heterodimers. The role of hemimethylated dGATC sites as a signal for strand discrimination is not conserved from E. coli to human. Human MMR is presumed to be nick-directed in vivo, and is thought to discriminate daughter and template strands using a strand-specific nick.

## Genes
* RN08_1055: ATP-dependent DNA helicase UvrD [K03657; EC 5.6.2.4]
* RN08_3526: ATP-dependent DNA helicase UvrD [K03657; EC 5.6.2.4]
* RN08_3531: ATP-dependent DNA helicase [K03657; EC 5.6.2.4]
* RN08_1244: exodeoxyribonuclease VII large subunit [K03601; EC 3.1.11.6]
* RN08_1243: exodeoxyribonuclease VII small subunit [K03602; EC 3.1.11.6]
* RN08_0063: single-strand DNA-binding protein [K03111]
* RN08_2746: hypothetical protein [K03111]
* RN08_1735: DNA polymerase III subunit alpha [K02337; EC 2.7.7.7]
* RN08_0002: DNA polymerase III subunit beta [K02338; EC 2.7.7.7]
* RN08_4104: DNA polymerase III subunit gamma/tau [K02343; EC 2.7.7.7]
* RN08_2675: hypothetical protein [K02340; EC 2.7.7.7]
* RN08_4017: DNA polymerase [K02341; EC 2.7.7.7]
* RN08_2430: hypothetical protein [K02342; EC 2.7.7.7]
* RN08_4093: DNA polymerase III subunit epsilon [K02342; EC 2.7.7.7]
* RN08_3327: DNA ligase [K01972; EC 6.5.1.2]
